Cardiolipin Biosynthesis CL(i-12:0/i-19:0/i-22:0/a-15:0)[rac] (SMP0472960)

Organism: Homo sapiens
Category: Metabolite Pathway / Metabolic

Description:
Cardiolipin (CL) is an important component of the inner mitochondrial membrane where it constitutes about 20% of the total lipid composition. It is essential for the optimal function of numerous enzymes that are involved in mitochondrial energy metabolism (Wikipedia). Cardiolipin biosynthesis occurs mainly in the mitochondria, but there also exists an alternative synthesis route for CDP-diacylglycerol that takes place in the endoplasmic reticulum. This second route may supplement this pathway. All membrane-localized enzymes are coloured dark green in the image. First, dihydroxyacetone phosphate (or glycerone phosphate) from glycolysis is used by the cytosolic enzyme glycerol-3-phosphate dehydrogenase [NAD(+)] to synthesize sn-glycerol 3-phosphate. Second, the mitochondrial outer membrane enzyme glycerol-3-phosphate acyltransferase esterifies an acyl-group to the sn-1 position of sn-glycerol 3-phosphate to form 1-acyl-sn-glycerol 3-phosphate (lysophosphatidic acid or LPA). Third, the enzyme 1-acyl-sn-glycerol-3-phosphate acyltransferase converts LPA into phosphatidic acid (PA or 1,2-diacyl-sn-glycerol 3-phosphate) by esterifying an acyl-group to the sn-2 position of the glycerol backbone. PA is then transferred to the inner mitochondrial membrane to continue cardiolipin synthesis. Fourth, magnesium-dependent phosphatidate cytidylyltransferase catalyzes the conversion of PA into CDP-diacylglycerol. Fifth, CDP-diacylglycerol--glycerol-3-phosphate 3-phosphatidyltransferase synthesizes phosphatidylglycerophosphate (PGP). Sixth, phosphatidylglycerophosphatase and protein-tyrosine phosphatase dephosphorylates PGP to form phosphatidylglycerol (PG). Last, cardiolipin synthase catalyzes the synthesis of cardiolipin by transferring a phosphatidyl group from a second CDP-diacylglycerol to PG. It requires a divalent metal cation cofactor.

References:
PMID 16678169, PMID 21173190, PMID 22409430, PMID 16460752, PMID 24549054, PMID 7772607, PMID 14702039, PMID 17974005